One subsystem of Result_Y_pestis_iPC815 (ankueken/SCC), a genome-scale metabolic model of an organism or community that the file does not name: 9 reactions and 7 genes.

reaction | equation | compartment | EC | gene rule | PMID
phosphoglycerate dehydrogenase | 3-Phospho-D-glycerate + NAD+ => 3-Phosphohydroxypyruvate + NADH + H+ | cytosol | 1.1.1.95 | YPO0914 | -
phosphoserine transaminase | 3-Phosphohydroxypyruvate + L-Glutamate => 2-Oxoglutarate + O-Phospho-L-serine | cytosol | 2.6.1.52 | YPO1389 | -
phosphoserine phosphatase (L-serine) | O-Phospho-L-serine + H2O => Phosphate + L-Serine | cytosol | 3.1.3.3 | YPO0442 | -
L-serine deaminase | L-Serine => Ammonium + pyruvate | cytosol | 4.3.1.15, 4.3.1.17, 4.3.1.19 | YPO1771 | -
glycine hydroxymethyltransferase; reversible | 5;6;7;8-Tetrahydrofolate + L-Serine => Glycine + 5;10-Methylenetetrahydrofolate + H2O | cytosol | 2.1.2.1 | YPO2907 | -
glycine C-acetyltransferase | Glycine + Acetyl-CoA => CoA + L-2-Amino-3-oxobutanoate | cytosol | 2.3.1.29, 2.3.1.37 | YPO0059 | -
glycine C-acetyltransferase | CoA + L-2-Amino-3-oxobutanoate => Glycine + Acetyl-CoA | cytosol | 2.3.1.29, 2.3.1.37 | YPO0059 | -
glycine hydroxymethyltransferase; reversible | Glycine + 5;10-Methylenetetrahydrofolate + H2O => 5;6;7;8-Tetrahydrofolate + L-Serine | cytosol | 2.1.2.1 | YPO2907 | -
L-threonine dehydrogenase | L-Threonine + NAD+ => L-2-Amino-3-oxobutanoate + NADH + H+ | cytosol | 1.1.1.103 | YPO0060 | -

Subsystem: Glycine and Serine Metabolism